A KEGG organism pathway
Organism: Borreliella garinii NMJW1 (Prokaryotes > Bacteria > Spirochaetota > Borreliella)
Projected from a reference pathway through KEGG orthologs, so not all of it need apply to this organism.

Reaction sequence 1 (genes listed for only part of it)
1) IMP => N6-(1,2-Dicarboxyethyl)-AMP. Reaction R01135. No gene is listed for this step.
2) N6-(1,2-Dicarboxyethyl)-AMP => AMP. Reaction R01083. No gene is listed for this step.
3) AMP <=> ADP. ATP + AMP <=> 2 ADP (R00127, EC 2.7.4.3). Catalysed by adenylate kinase: BgCN_0422.
4) ADP <=> ATP. ATP + NDP <=> ADP + Nucleoside triphosphate (R00331, EC 2.7.4.6). Catalysed by nucleoside-diphosphate kinase: BgCN_0483.

Further reactions
  Adenosine => Inosine. Adenosine + H2O <=> Inosine + Ammonia (R01560, EC 3.5.4.4). Catalysed by purine-nucleoside/S-methyl-5'-thioadenosine phosphorylase / adenosine deaminase: BgCN_0487.
  Inosine <=> Hypoxanthine. Inosine + Orthophosphate <=> Hypoxanthine + alpha-D-Ribose 1-phosphate (R01863, EC 2.4.2.1). Catalysed by purine-nucleoside/S-methyl-5'-thioadenosine phosphorylase / adenosine deaminase: BgCN_0487.
  GDP <=> GTP. ATP + GDP <=> ADP + GTP (R00330, EC 2.7.4.6). Catalysed by nucleoside-diphosphate kinase: BgCN_0483.
  Guanosine <=> Guanine. Guanosine + Orthophosphate <=> Guanine + alpha-D-Ribose 1-phosphate (R02147, EC 2.4.2.1). Catalysed by purine-nucleoside/S-methyl-5'-thioadenosine phosphorylase / adenosine deaminase: BgCN_0487.
  D-Ribose 5-phosphate => 5-Phospho-alpha-D-ribose 1-diphosphate. ATP + D-Ribose 5-phosphate <=> AMP + 5-Phospho-alpha-D-ribose 1-diphosphate (R01049, EC 2.7.6.1). Catalysed by ribose-phosphate pyrophosphokinase: BgCN_0561.
  1-(5'-Phosphoribosyl)-5-amino-4-imidazolecarboxamide <=> 5-Amino-4-imidazolecarboxyamide. 1-(5'-Phosphoribosyl)-5-amino-4-imidazolecarboxamide + Diphosphate <=> 5-Amino-4-imidazolecarboxyamide + 5-Phospho-alpha-D-ribose 1-diphosphate (R04378, EC 2.4.2.7). Catalysed by adenine phosphoribosyltransferase: BgCN_0807.
  Deoxyadenosine => dAMP. ATP + Deoxyadenosine <=> ADP + dAMP (R02089, EC 2.7.1.76). Catalysed by deoxyadenosine/deoxycytidine kinase: BgCN_0241.
  dAMP <=> dADP. ATP + dAMP <=> ADP + dADP (R01547, EC 2.7.4.3). Catalysed by adenylate kinase: BgCN_0422.
  dADP <=> dATP. ATP + dADP <=> ADP + dATP (R01137, EC 2.7.4.6). Catalysed by nucleoside-diphosphate kinase: BgCN_0483.
  AMP <=> Adenine. AMP + Diphosphate <=> Adenine + 5-Phospho-alpha-D-ribose 1-diphosphate (R00190, EC 2.4.2.7). Catalysed by adenine phosphoribosyltransferase: BgCN_0807.
  Adenosine <=> Adenine. Adenosine + Orthophosphate <=> Adenine + alpha-D-Ribose 1-phosphate (R01561, EC 2.4.2.1). Catalysed by purine-nucleoside/S-methyl-5'-thioadenosine phosphorylase / adenosine deaminase: BgCN_0487.
  ATP => 3',5'-Cyclic AMP. ATP <=> 3',5'-Cyclic AMP + Diphosphate (R00089, EC 4.6.1.1). Catalysed by adenylate cyclase, class 2: BgCN_0750.
  dGDP <=> dGTP. ATP + dGDP <=> ADP + dGTP (R01857, EC 2.7.4.6). Catalysed by nucleoside-diphosphate kinase: BgCN_0483.
  dGTP => dGMP. dGTP + H2O <=> dGMP + Diphosphate (R01855, EC 3.6.1.-). Catalysed by XTP/dITP diphosphohydrolase: BgCN_0250.
  dZDP => dZTP. dZDP + ATP <=> dZTP + ADP (R12853, EC 2.7.4.6). Catalysed by nucleoside-diphosphate kinase: BgCN_0483.
  GTP => Guanosine 3'-diphosphate 5'-triphosphate. ATP + GTP <=> AMP + Guanosine 3'-diphosphate 5'-triphosphate (R00429, EC 2.7.6.5). Catalysed by GTP diphosphokinase / guanosine-3',5'-bis(diphosphate) 3'-diphosphatase: BgCN_0195.
  Guanosine 3',5'-bis(diphosphate) <=> GDP. Guanosine 3',5'-bis(diphosphate) + H2O <=> GDP + Diphosphate (R00336, EC 3.1.7.2). Catalysed by GTP diphosphokinase / guanosine-3',5'-bis(diphosphate) 3'-diphosphatase: BgCN_0195.
  GTP => 3',5'-Cyclic GMP. GTP <=> 3',5'-Cyclic GMP + Diphosphate (R00434, EC 4.6.1.1). Catalysed by adenylate cyclase, class 2: BgCN_0750.
  IDP <=> ITP. ATP + IDP <=> ADP + ITP (R00722, EC 2.7.4.6). Catalysed by nucleoside-diphosphate kinase: BgCN_0483.
  ITP => IMP. ITP + H2O <=> IMP + Diphosphate (R00720, EC 3.6.1.66). Catalysed by XTP/dITP diphosphohydrolase: BgCN_0250.
  alpha-D-Ribose 1-phosphate <=> D-Ribose 5-phosphate (R01057, EC 5.4.2.2). Catalysed by phosphoglucomutase: BgCN_0004.
  XTP => Xanthosine 5'-phosphate. XTP + H2O <=> Xanthosine 5'-phosphate + Diphosphate (R02720, EC 3.6.1.66). Catalysed by XTP/dITP diphosphohydrolase: BgCN_0250.
  dIDP <=> dITP. ATP + dIDP <=> ADP + dITP (R03530, EC 2.7.4.6). Catalysed by nucleoside-diphosphate kinase: BgCN_0483.
  dITP => 2'-Deoxyinosine 5'-phosphate. dITP + H2O <=> 2'-Deoxyinosine 5'-phosphate + Diphosphate (R03531, EC 3.6.1.66). Catalysed by XTP/dITP diphosphohydrolase: BgCN_0250.
  2',3'-Cyclic AMP => 3'-AMP. 2',3'-Cyclic AMP + H2O <=> 3'-AMP (R03537, EC 3.1.4.16). Catalysed by 2',3'-cyclic-nucleotide 2'-phosphodiesterase: BgCN_0524.
  2',3'-Cyclic GMP => Guanosine 3'-phosphate. 2',3'-Cyclic GMP + H2O <=> Guanosine 3'-phosphate (R05135, EC 3.1.4.16). Catalysed by 2',3'-cyclic-nucleotide 2'-phosphodiesterase: BgCN_0524.

Name of this pathway: Purine metabolism - Borreliella garinii NMJW1
KEGG pathway bgn00230
Class: Metabolism > Nucleotide metabolism

Modules complete in this genome
  PRPP biosynthesis, ribose-5P => PRPP (M00005)
